phosphatidylethanolamine biosynthesis II in an organism or community that the file does not name
Subsystem of GCF_000154205.1_ASM15420v1_genomic (zimmmermann-kogadeeva-group/GEMsembler), a genome-scale metabolic model of an organism or community that the file does not name. It holds 5 reactions and 1 gene.

reaction | equation | compartment | EC | gene rule | PMID
rxn07261 | 2 H+ + CMP + Plasmenylethanolamine ⇌ CDPethanolamine + 1-Alkenyl-2-acylglycerol | cytosol | 2.7.8.1 | NZ_DS362241.1_110447_109800 | -
CDPethanolamine:1,2-diacylglycerol ethanolaminephosphotransferase | CDPethanolamine + 1,2-Diacyl-sn-glycerol ⇌ 2 H+ + CMP + Phosphatidylethanolamine | cytosol | 2.7.8.1 | NZ_DS362241.1_110447_109800 | -
CDPethanolamine:1-alkyl-2-acylglycerol ethanolaminephosphotransferase | CDPethanolamine + 1-Alkyl-2-acylglycerol ⇌ 2 H+ + CMP + 1-Alkyl-2-acylglycerophosphoethanolamine | cytosol | 2.7.8.1 | NZ_DS362241.1_110447_109800 | -
ethanolamine phosphotransferase | H+ + CMP + Phosphatidylethanolamine (Ecoli) ⇌ CDPethanolamine + 1,2-Diacyl-sn-glycerol | cytosol | 2.7.8.1 | NZ_DS362241.1_110447_109800 | -
CMP-2-aminoethylphosphonate:1,2-diacylglycerol ethanolaminephosphotransferase | 1,2-Diacyl-sn-glycerol + CMPciliatine ⇌ 2 H+ + CMP + Diacylglyceryl-2-aminoethylphosphonate | cytosol | 2.7.8.1 | NZ_DS362241.1_110447_109800 | -